One subsystem of filtered-Reactions.tbl (DriesClose/Validation-PaRMMoSaHN), a genome-scale metabolic model of an organism or community that the file does not name: 6 reactions and 1 gene.

- ATP + NAD -> H+ + ADP + NADP in the cytosol. ATP:NAD+ 2'-phosphotransferase (EC 2.7.1.23), encoded by BCPNCO_10660. KEGG R00104; MetaNetX MNXR101882.
- NAD + GTP -> H+ + NADP + GDP in the cytosol. NAD kinase (GTP) (EC 2.7.1.23), encoded by BCPNCO_10660.
- NAD + dATP -> H+ + NADP + dADP in the cytosol. NAD kinase (dATP) (EC 2.7.1.23), encoded by BCPNCO_10660.
- NAD + dGTP -> H+ + NADP + dGDP in the cytosol. NAD kinase (dGTP) (EC 2.7.1.23), encoded by BCPNCO_10660.
- NAD + dCTP -> H+ + NADP + dCDP in the cytosol. NAD kinase (dCTP) (EC 2.7.1.23), encoded by BCPNCO_10660.
- NAD + TTP -> H+ + NADP + dTDP in the cytosol. NAD kinase (dTTP) (EC 2.7.1.23), encoded by BCPNCO_10660.

Subsystem: NAD(P)/NADPH interconversion